A KEGG organism pathway
Organism: Pseudomyxococcus hansupus (Prokaryotes > Bacteria > Myxococcota > Pseudomyxococcus)
Derived from the reference map by orthology, which does not show that the pathway is active here.
Only part of this genome's gene assignments is listed here. (part 3 of 8)

Reaction sequence 37:
(3) trans,trans-Farnesyl diphosphate + Isopentenyl diphosphate <=> Geranylgeranyl diphosphate. trans,trans-Farnesyl diphosphate + Isopentenyl diphosphate <=> Diphosphate + Geranylgeranyl diphosphate (R02061, EC 2.5.1.29). Catalysed by geranylgeranyl diphosphate synthase, type I: A176_006087; geranylgeranyl diphosphate synthase, type II: A176_001358, A176_002254.

Reaction sequence 38:
(1) alpha-D-Glucose <=> alpha-D-Glucose 6-phosphate. Reaction R01786 (A176_000388, A176_005929), as in step 1 of reaction sequence 7.
(2) alpha-D-Glucose 6-phosphate <=> D-Glucose 1-phosphate. D-Glucose 1-phosphate <=> alpha-D-Glucose 6-phosphate (R00959, EC 5.4.2.2). Catalysed by phosphoglucomutase: A176_001989; phosphomannomutase / phosphoglucomutase: A176_000386.
(3) D-Glucose 1-phosphate <=> UDP-glucose. UTP + D-Glucose 1-phosphate <=> Diphosphate + UDP-glucose (R00289, EC 2.7.7.9). Catalysed by UTP--glucose-1-phosphate uridylyltransferase: A176_005558.

Reaction sequence 39:
(1) Phosphatidate <=> CDP-diacylglycerol. CTP + Phosphatidate <=> Diphosphate + CDP-diacylglycerol (R01799, EC 2.7.7.41). Catalysed by phosphatidate cytidylyltransferase: A176_004483.
(2) CDP-diacylglycerol <=> Phosphatidylserine. CDP-diacylglycerol + L-Serine <=> CMP + Phosphatidylserine (R01800, EC 2.7.8.8). Catalysed by CDP-diacylglycerol---serine O-phosphatidyltransferase: A176_004104, A176_005544.
(3) Phosphatidylserine <=> Phosphatidylethanolamine. Phosphatidylserine <=> Phosphatidylethanolamine + CO2 (R02055, EC 4.1.1.65). Catalysed by phosphatidylserine decarboxylase: A176_003209.

Reaction sequence 40:
(1) GDP-mannose <=> GDP-4-dehydro-6-deoxy-D-mannose. Reaction R00888 (A176_001584), as in step 4 of reaction sequence 25.
(2) GDP-4-dehydro-6-deoxy-D-mannose <=> GDP-6-deoxy-D-mannose. GDP-6-deoxy-D-mannose + NAD+ <=> GDP-4-dehydro-6-deoxy-D-mannose + NADH + H+ (R03397, EC 1.1.1.281). Catalysed by GDP-4-dehydro-6-deoxy-D-mannose reductase: A176_001583. Alternatively: GDP-6-deoxy-D-mannose + NADP+ <=> GDP-4-dehydro-6-deoxy-D-mannose + NADPH + H+ (R03399, EC 1.1.1.281). Catalysed by GDP-4-dehydro-6-deoxy-D-mannose reductase: A176_001583.

Reaction sequence 41:
(1) L-Serine <=> O-Acetyl-L-serine. L-Serine + Acetyl-CoA <=> O-Acetyl-L-serine + CoA (R00586, EC 2.3.1.30). Catalysed by serine O-acetyltransferase: A176_003690, A176_005408, A176_007083.
(2) O-Acetyl-L-serine + Hydrogen sulfide <=> L-Cysteine. O-Acetyl-L-serine + Hydrogen sulfide <=> L-Cysteine + Acetate (R00897, EC 2.5.1.47). Catalysed by cysteine synthase: A176_002734, A176_005409, A176_005981.

Reaction sequence 42:
(1) L-Glutamate <=> gamma-L-Glutamyl-L-cysteine. ATP + L-Glutamate + L-Cysteine <=> ADP + Orthophosphate + gamma-L-Glutamyl-L-cysteine (R00894, EC 6.3.2.2). Catalysed by glutamate---cysteine ligase: A176_001105.
(2) gamma-L-Glutamyl-L-cysteine <=> Glutathione. ATP + gamma-L-Glutamyl-L-cysteine + Glycine <=> ADP + Orthophosphate + Glutathione (R00497, EC 6.3.2.3). Catalysed by glutathione synthase: A176_007002.

Reaction sequence 43:
(1) L-Proline <=> (S)-1-Pyrroline-5-carboxylate. L-Proline + Quinone <=> (S)-1-Pyrroline-5-carboxylate + Hydroquinone (R01253, EC 1.5.5.2). Catalysed by proline dehydrogenase: A176_007119.
(2) (S)-1-Pyrroline-5-carboxylate <=> L-Glutamate 5-semialdehyde. L-Glutamate 5-semialdehyde <=> (S)-1-Pyrroline-5-carboxylate + H2O (R03314). Non-enzymatic.
(3) L-Glutamate 5-semialdehyde <=> L-Glutamate. L-Glutamate 5-semialdehyde + NADP+ + H2O <=> L-Glutamate + NADPH + H+ (R13148, EC 1.2.1.88). Catalysed by 1-pyrroline-5-carboxylate dehydrogenase: A176_001006.

Reaction sequence 44:
(1) UDP-glucose <=> UDP-glucuronate. UDP-glucose + H2O + 2 NAD+ <=> UDP-glucuronate + 2 NADH + 2 H+ (R00286, EC 1.1.1.22). Catalysed by UDPglucose 6-dehydrogenase: A176_005920.
(2) UDP-glucuronate <=> UDP-D-galacturonate (R01385, EC 5.1.3.6). Catalysed by UDP-glucuronate 4-epimerase: A176_002926.

Reaction sequence 45 (genes listed for only part of it):
(1) GTP <=> Formamidopyrimidine nucleoside triphosphate. Reaction R00428 (A176_004058), as in step 1 of reaction sequence 11.
(2) Formamidopyrimidine nucleoside triphosphate <=> 2,5-Diaminopyrimidine nucleoside triphosphate. Reaction R05046 (A176_004058), as in step 2 of reaction sequence 11.
(3) 2,5-Diaminopyrimidine nucleoside triphosphate <=> 2,5-Diamino-6-(5'-triphosphoryl-3',4'-trihydroxy-2'-oxopentyl)-amino-4-oxopyrimidine. Reaction R05048 (A176_004058), as in step 3 of reaction sequence 11.
(4) 2,5-Diamino-6-(5'-triphosphoryl-3',4'-trihydroxy-2'-oxopentyl)-amino-4-oxopyrimidine <=> 7,8-Dihydroneopterin 3'-triphosphate. Reaction R04639 (A176_004058), as in step 4 of reaction sequence 11.
(5) 7,8-Dihydroneopterin 3'-triphosphate <=> Dihydroneopterin phosphate. Reaction R04638.
(6) Dihydroneopterin phosphate <=> 7,8-Dihydroneopterin. Reaction R04621.
  Alternative to steps 5-6: 7,8-Dihydroneopterin 3'-triphosphate <=> 7,8-Dihydroneopterin. 7,8-Dihydroneopterin 3'-triphosphate + 3 H2O <=> 7,8-Dihydroneopterin + 3 Orthophosphate (R04620, EC 3.1.3.1). Catalysed by alkaline phosphatase D: A176_005609.
(7) 7,8-Dihydroneopterin <=> 6-(Hydroxymethyl)-7,8-dihydropterin. Reaction R03504.
(8) 6-(Hydroxymethyl)-7,8-dihydropterin <=> 6-Hydroxymethyl-7,8-dihydropterin diphosphate. ATP + 6-(Hydroxymethyl)-7,8-dihydropterin <=> AMP + 6-Hydroxymethyl-7,8-dihydropterin diphosphate (R03503, EC 2.7.6.3). Catalysed by 2-amino-4-hydroxy-6-hydroxymethyldihydropteridine diphosphokinase: A176_000971.
(9) From the product of step 7: 6-(Hydroxymethyl)-7,8-dihydropterin <=> Dihydropteroate. 6-(Hydroxymethyl)-7,8-dihydropterin + 4-Aminobenzoate <=> Dihydropteroate + H2O (R03066, EC 2.5.1.15). Catalysed by dihydropteroate synthase: A176_002550.
(10) From the product of step 8: 6-Hydroxymethyl-7,8-dihydropterin diphosphate <=> Dihydropteroate. 6-Hydroxymethyl-7,8-dihydropterin diphosphate + 4-Aminobenzoate <=> Diphosphate + Dihydropteroate (R03067, EC 2.5.1.15). Catalysed by dihydropteroate synthase: A176_002550.
(11) Dihydropteroate <=> Dihydrofolate. ATP + Dihydropteroate + L-Glutamate <=> ADP + Orthophosphate + Dihydrofolate (R02237, EC 6.3.2.12, 6.3.2.17). Catalysed by dihydrofolate synthase / folylpolyglutamate synthase: A176_004323.
(12) Dihydrofolate <=> Tetrahydrofolate. Tetrahydrofolate + NAD+ <=> Dihydrofolate + NADH + H+ (R00936, EC 1.5.1.3). Catalysed by dihydrofolate reductase: A176_000952. Alternatively: Tetrahydrofolate + NADP+ <=> Dihydrofolate + NADPH + H+ (R00939, EC 1.5.1.3). Catalysed by dihydrofolate reductase: A176_000952.

Reaction sequence 46 (genes listed for only part of it):
(1) Acetyl-CoA <=> Pyruvate. Reaction R01196 or R10866.
(2) Pyruvate <=> Phosphoenolpyruvate. ATP + Pyruvate + H2O <=> AMP + Phosphoenolpyruvate + Orthophosphate (R00199, EC 2.7.9.2). Catalysed by pyruvate, water dikinase: A176_000033.
(3) Phosphoenolpyruvate <=> Oxaloacetate. Orthophosphate + Oxaloacetate <=> H2O + Phosphoenolpyruvate + CO2 (R00345, EC 4.1.1.31). Catalysed by phosphoenolpyruvate carboxylase: A176_002326.
  Alternative to steps 2-3: Pyruvate <=> Oxaloacetate. ATP + Pyruvate + HCO3- <=> ADP + Orthophosphate + Oxaloacetate (R00344, EC 6.4.1.1). Catalysed by pyruvate carboxylase: A176_003032.
(4) Oxaloacetate <=> (S)-Malate. Reaction R00342 (A176_003373), as in step 10 of reaction sequence 2.
(5) (S)-Malate <=> Fumarate. Reaction R01082 (A176_003851, A176_000450), as in step 9 of reaction sequence 2.
(6) Fumarate <=> Succinate. Reaction R02164 (A176_003372, A176_003371, A176_005896), as in step 8 of reaction sequence 2.
(7) Succinate <=> Succinyl-CoA. Reaction R00405 (A176_003368, A176_003369), as in step 7 of reaction sequence 2.
(8) Succinyl-CoA <=> 2-Oxoglutarate. Reaction R01197.
(9) 2-Oxoglutarate <=> Isocitrate. Reaction R00267 (A176_003374), as in step 3 of reaction sequence 2.
(10) Isocitrate <=> cis-Aconitate. Reaction R01900 (A176_005640), as in step 2 of reaction sequence 2.
(11) cis-Aconitate <=> Citrate. Reaction R01325 (A176_005640), as in step 2 of reaction sequence 2.
(12) Citrate <=> (3S)-Citryl-CoA. Reaction R01322.
(13) (3S)-Citryl-CoA <=> Oxaloacetate + Acetyl-CoA. Reaction R00354.

Reaction sequence 47 (genes listed for only part of it):
(1) UDP-N-acetyl-alpha-D-glucosamine <=> UDP-3-O-(3-hydroxytetradecanoyl)-N-acetylglucosamine. (3R)-3-Hydroxytetradecanoyl-[acyl-carrier protein] + UDP-N-acetyl-alpha-D-glucosamine <=> Acyl-carrier protein + UDP-3-O-(3-hydroxytetradecanoyl)-N-acetylglucosamine (R04567, EC 2.3.1.129). Catalysed by UDP-N-acetylglucosamine acyltransferase: A176_002168.
(2) UDP-3-O-(3-hydroxytetradecanoyl)-N-acetylglucosamine <=> UDP-3-O-(3-hydroxytetradecanoyl)-D-glucosamine. UDP-3-O-(3-hydroxytetradecanoyl)-N-acetylglucosamine + H2O <=> UDP-3-O-(3-hydroxytetradecanoyl)-D-glucosamine + Acetate (R04587, EC 3.5.1.108). Catalysed by UDP-3-O-[3-hydroxymyristoyl] N-acetylglucosamine deacetylase: A176_001921.
(3) UDP-3-O-(3-hydroxytetradecanoyl)-D-glucosamine <=> UDP-2,3-bis(3-hydroxytetradecanoyl)glucosamine. UDP-3-O-(3-hydroxytetradecanoyl)-D-glucosamine + (3R)-3-Hydroxytetradecanoyl-[acyl-carrier protein] <=> UDP-2,3-bis(3-hydroxytetradecanoyl)glucosamine + Acyl-carrier protein (R04550, EC 2.3.1.191). Catalysed by UDP-3-O-[3-hydroxymyristoyl] glucosamine N-acyltransferase: A176_002166.
(4) UDP-2,3-bis(3-hydroxytetradecanoyl)glucosamine <=> Lipid X. UDP-2,3-bis(3-hydroxytetradecanoyl)glucosamine + H2O <=> UMP + Lipid X (R04549, EC 3.6.1.54). Catalysed by UDP-2,3-diacylglucosamine hydrolase: A176_002169.
(5) UDP-2,3-bis(3-hydroxytetradecanoyl)glucosamine + Lipid X <=> Lipid A disaccharide. UDP-2,3-bis(3-hydroxytetradecanoyl)glucosamine + Lipid X <=> UDP + Lipid A disaccharide (R04606, EC 2.4.1.182). Catalysed by lipid-A-disaccharide synthase: A176_002175.
(6) Lipid A disaccharide <=> 2,3,2'3'-Tetrakis(3-hydroxytetradecanoyl)-D-glucosaminyl-1,6-beta-D-glucosamine 1,4'-bisphosphate. ATP + Lipid A disaccharide <=> ADP + 2,3,2'3'-Tetrakis(3-hydroxytetradecanoyl)-D-glucosaminyl-1,6-beta-D-glucosamine 1,4'-bisphosphate (R04657, EC 2.7.1.130). Catalysed by tetraacyldisaccharide 4'-kinase: A176_002183.
(7) 2,3,2'3'-Tetrakis(3-hydroxytetradecanoyl)-D-glucosaminyl-1,6-beta-D-glucosamine 1,4'-bisphosphate <=> 3-Deoxy-D-manno-octulosonyl-lipid IV(A). 2,3,2'3'-Tetrakis(3-hydroxytetradecanoyl)-D-glucosaminyl-1,6-beta-D-glucosamine 1,4'-bisphosphate + CMP-3-deoxy-D-manno-octulosonate <=> 3-Deoxy-D-manno-octulosonyl-lipid IV(A) + CMP (R04658, EC 2.4.99.12). Catalysed by 3-deoxy-D-manno-octulosonic-acid transferase: A176_002180.
(8) 3-Deoxy-D-manno-octulosonyl-lipid IV(A) <=> KDO2-lipid IVA. 3-Deoxy-D-manno-octulosonyl-lipid IV(A) + CMP-3-deoxy-D-manno-octulosonate <=> KDO2-lipid IVA + CMP (R05074, EC 2.4.99.13). Catalysed by 3-deoxy-D-manno-octulosonic-acid transferase: A176_002180.
(9) KDO2-lipid IVA <=> Lauroyl-KDO2-lipid IV(A). Dodecanoyl-[acyl-carrier protein] + KDO2-lipid IVA <=> Lauroyl-KDO2-lipid IV(A) + Acyl-carrier protein (R05146, EC 2.3.1.241). Catalysed by Kdo2-lipid IVA lauroyltransferase/acyltransferase: A176_005911, A176_007374.
(10) Lauroyl-KDO2-lipid IV(A) <=> KDO2-lipid A. Reaction R05075.

Reaction sequence 48 (genes listed for only part of it):
(1) GTP <=> 2,5-Diamino-6-(5-phospho-D-ribosylamino)pyrimidin-4(3H)-one. GTP + 4 H2O <=> Formate + 2,5-Diamino-6-(5-phospho-D-ribosylamino)pyrimidin-4(3H)-one + 2 Orthophosphate (R00425, EC 3.5.4.25). Catalysed by GTP cyclohydrolase II: A176_002688; 3,4-dihydroxy 2-butanone 4-phosphate synthase / GTP cyclohydrolase II: A176_003520.
(2) 2,5-Diamino-6-(5-phospho-D-ribosylamino)pyrimidin-4(3H)-one <=> 5-Amino-6-(5'-phosphoribosylamino)uracil. 2,5-Diamino-6-(5-phospho-D-ribosylamino)pyrimidin-4(3H)-one + H2O <=> 5-Amino-6-(5'-phosphoribosylamino)uracil + Ammonia (R03459, EC 3.5.4.26). Catalysed by diaminohydroxyphosphoribosylaminopyrimidine deaminase / 5-amino-6-(5-phosphoribosylamino)uracil reductase: A176_002128.
(3) 5-Amino-6-(5'-phosphoribosylamino)uracil <=> 5-Amino-6-(5'-phospho-D-ribitylamino)uracil. 5-Amino-6-(5'-phospho-D-ribitylamino)uracil + NADP+ <=> 5-Amino-6-(5'-phosphoribosylamino)uracil + NADPH + H+ (R03458, EC 1.1.1.193). Catalysed by diaminohydroxyphosphoribosylaminopyrimidine deaminase / 5-amino-6-(5-phosphoribosylamino)uracil reductase: A176_002128.
(4) 5-Amino-6-(5'-phospho-D-ribitylamino)uracil <=> 5-Amino-6-(1-D-ribitylamino)uracil. Reaction R07280.
(5) New starting compound: D-Ribulose 5-phosphate <=> L-3,4-Dihydroxybutan-2-one 4-phosphate. D-Ribulose 5-phosphate <=> L-3,4-Dihydroxybutan-2-one 4-phosphate + Formate (R07281, EC 4.1.99.12). Catalysed by 3,4-dihydroxy 2-butanone 4-phosphate synthase / GTP cyclohydrolase II: A176_003520.
(6) 5-Amino-6-(1-D-ribitylamino)uracil + L-3,4-Dihydroxybutan-2-one 4-phosphate <=> 6,7-Dimethyl-8-(D-ribityl)lumazine. 5-Amino-6-(1-D-ribitylamino)uracil + L-3,4-Dihydroxybutan-2-one 4-phosphate <=> 6,7-Dimethyl-8-(D-ribityl)lumazine + 2 H2O + Orthophosphate (R04457, EC 2.5.1.78). Catalysed by 6,7-dimethyl-8-ribityllumazine synthase: A176_002130.
(7) 6,7-Dimethyl-8-(D-ribityl)lumazine <=> Riboflavin. 2 6,7-Dimethyl-8-(D-ribityl)lumazine <=> Riboflavin + 5-Amino-6-(1-D-ribitylamino)uracil (R00066, EC 2.5.1.9). Catalysed by riboflavin synthase: A176_002129.
(8) Riboflavin <=> FMN. ATP + Riboflavin <=> ADP + FMN (R00549, EC 2.7.1.26). Catalysed by riboflavin kinase / FMN adenylyltransferase: A176_001120.
(9) FMN <=> FAD. ATP + FMN <=> Diphosphate + FAD (R00161, EC 2.7.7.2). Catalysed by riboflavin kinase / FMN adenylyltransferase: A176_001120.

Reaction sequence 49 (genes listed for only part of it):
(1) Oxaloacetate <=> Phosphoenolpyruvate. GTP + Oxaloacetate <=> GDP + Phosphoenolpyruvate + CO2 (R00431, EC 4.1.1.32). Catalysed by phosphoenolpyruvate carboxykinase (GTP): A176_005728. Alternatively: ITP + Oxaloacetate <=> IDP + Phosphoenolpyruvate + CO2 (R00726, EC 4.1.1.32). Catalysed by phosphoenolpyruvate carboxykinase (GTP): A176_005728.
(2) Phosphoenolpyruvate <=> 2-Phospho-D-glycerate. Reaction R00658 (A176_002445), as in step 9 of reaction sequence 7.
(3) 2-Phospho-D-glycerate <=> 3-Phospho-D-glycerate. Reaction R01518 (A176_001411, A176_004337, A176_005754, A176_004466), as in step 8 of reaction sequence 7.
(4) 3-Phospho-D-glycerate <=> 3-Phospho-D-glyceroyl phosphate. Reaction R01512 (A176_004199), as in step 7 of reaction sequence 7.
(5) 3-Phospho-D-glyceroyl phosphate <=> D-Glyceraldehyde 3-phosphate. Reaction R01061 (A176_004200), as in step 6 of reaction sequence 7.
(6) D-Glyceraldehyde 3-phosphate <=> Glycerone phosphate. Reaction R01015 (A176_004198), as in step 5 of reaction sequence 7.
(7) Glycerone phosphate + D-Glyceraldehyde 3-phosphate <=> D-Fructose 1,6-bisphosphate. Reaction R01068 (A176_003191), as in step 4 of reaction sequence 7.
(8) D-Fructose 1,6-bisphosphate <=> D-Fructose 6-phosphate. Reaction R00762.

Reaction sequence 50 (genes listed for only part of it):
(1) Chorismate <=> Isochorismate (R01717, EC 5.4.4.2). Catalysed by menaquinone-specific isochorismate synthase: A176_003384.
(2) Isochorismate <=> 2-Succinyl-5-enolpyruvyl-6-hydroxy-3-cyclohexene-1-carboxylate. Isochorismate + 2-Oxoglutarate <=> 2-Succinyl-5-enolpyruvyl-6-hydroxy-3-cyclohexene-1-carboxylate + CO2 (R08165, EC 2.2.1.9). Catalysed by 2-succinyl-5-enolpyruvyl-6-hydroxy-3-cyclohexene-1-carboxylate synthase: A176_003383.
(3) 2-Succinyl-5-enolpyruvyl-6-hydroxy-3-cyclohexene-1-carboxylate <=> (1R,6R)-6-Hydroxy-2-succinylcyclohexa-2,4-diene-1-carboxylate. 2-Succinyl-5-enolpyruvyl-6-hydroxy-3-cyclohexene-1-carboxylate <=> (1R,6R)-6-Hydroxy-2-succinylcyclohexa-2,4-diene-1-carboxylate + Pyruvate (R08166, EC 4.2.99.20). Catalysed by 2-succinyl-6-hydroxy-2,4-cyclohexadiene-1-carboxylate synthase: A176_003382.
(4) (1R,6R)-6-Hydroxy-2-succinylcyclohexa-2,4-diene-1-carboxylate <=> 2-Succinylbenzoate. 2-Succinylbenzoate + H2O <=> (1R,6R)-6-Hydroxy-2-succinylcyclohexa-2,4-diene-1-carboxylate (R04031, EC 4.2.1.113). Catalysed by o-succinylbenzoate synthase: A176_003380.
(5) 2-Succinylbenzoate <=> 2-Succinylbenzoyl-CoA. ATP + 2-Succinylbenzoate + CoA <=> AMP + Diphosphate + 2-Succinylbenzoyl-CoA (R04030, EC 6.2.1.26). Catalysed by o-succinylbenzoate---CoA ligase: A176_003379.
(6) 2-Succinylbenzoyl-CoA <=> 1,4-Dihydroxy-2-naphthoyl-CoA. 2-Succinylbenzoyl-CoA <=> 1,4-Dihydroxy-2-naphthoyl-CoA + H2O (R07263, EC 4.1.3.36). Catalysed by naphthoate synthase: A176_003858.
(7) 1,4-Dihydroxy-2-naphthoyl-CoA <=> 1,4-Dihydroxy-2-naphthoate. Reaction R07262.
(8) 1,4-Dihydroxy-2-naphthoate + all-trans-Polyprenyl diphosphate <=> Demethylmenaquinol. all-trans-Polyprenyl diphosphate + 1,4-Dihydroxy-2-naphthoate <=> Demethylmenaquinol + Diphosphate + CO2 (R10757, EC 2.5.1.74). Catalysed by 1,4-dihydroxy-2-naphthoate polyprenyltransferase: A176_003381.
(9) Demethylmenaquinol <=> Menaquinol. Demethylmenaquinol + S-Adenosyl-L-methionine <=> Menaquinol + S-Adenosyl-L-homocysteine (R09736, EC 2.1.1.163). Catalysed by demethylmenaquinone methyltransferase / 2-methoxy-6-polyprenyl-1,4-benzoquinol methylase: A176_003386.

Reaction sequence 51 (genes listed for only part of it):
(1) L-Glutamyl-tRNA(Glu) <=> (S)-4-Amino-5-oxopentanoate. Reaction R04109 (A176_004379), as in step 2 of reaction sequence 5.
(2) (S)-4-Amino-5-oxopentanoate <=> 5-Aminolevulinate. Reaction R02272 (A176_006597), as in step 3 of reaction sequence 5.
(3) 5-Aminolevulinate <=> Porphobilinogen. Reaction R00036 (A176_002797), as in step 4 of reaction sequence 5.
(4) Porphobilinogen <=> Hydroxymethylbilane. Reaction R00084 (A176_004378), as in step 5 of reaction sequence 5.
(5) Hydroxymethylbilane <=> Uroporphyrinogen III. Reaction R03165 (A176_004377), as in step 6 of reaction sequence 5.
(6) Uroporphyrinogen III <=> Coproporphyrinogen III. Reaction R03197 (A176_001536), as in step 7 of reaction sequence 5.
(7) Coproporphyrinogen III <=> Coproporphyrin III. Coproporphyrinogen III + 3 Oxygen <=> Coproporphyrin III + 3 Hydrogen peroxide (R04178, EC 1.3.3.15). Catalysed by protoporphyrinogen/coproporphyrinogen III oxidase: A176_005707.
(8) Coproporphyrin III <=> Fe-coproporphyrin III. Fe-coproporphyrin III + 2 H+ <=> Coproporphyrin III + Fe2+ (R11329, EC 4.99.1.9). Catalysed by protoporphyrin/coproporphyrin ferrochelatase: A176_005445.
(9) Fe-coproporphyrin III <=> Heme. Reaction R11522.

Reaction sequence 52 (genes listed for only part of it):
(1) D-Ribulose 1,5-bisphosphate <=> 2-Phosphoglycolate + 3-Phospho-D-glycerate. Reaction R03140.
(2) 2-Phosphoglycolate <=> Glycolate. 2-Phosphoglycolate + H2O <=> Glycolate + Orthophosphate (R01334, EC 3.1.3.18). Catalysed by phosphoglycolate phosphatase: A176_000774, A176_007697.
(3) Glycolate + Oxygen <=> Glyoxylate + Hydrogen peroxide (R00475, EC 1.1.3.15). Catalysed by glycolate dehydrogenase FAD-linked subunit: A176_003849, A176_004057.
(4) Hydrogen peroxide => Oxygen. 2 Hydrogen peroxide <=> Oxygen + 2 H2O (R00009, EC 1.11.1.6). Catalysed by catalase: A176_000716, A176_002513.
(5) From the product of step 3: Glyoxylate + L-Glutamate <=> 2-Oxoglutarate + Glycine. Glycine + 2-Oxoglutarate <=> Glyoxylate + L-Glutamate (R00372, EC 2.6.1.44, 2.6.1.-). Catalysed by alanine-glyoxylate transaminase / serine-glyoxylate transaminase / serine-pyruvate transaminase: A176_006736; 2-aminoadipate transaminase: A176_006783.
  Alternative to step 5: Glyoxylate <=> Glycine. L-Alanine + Glyoxylate <=> Pyruvate + Glycine (R00369, EC 2.6.1.44, 2.6.1.-). Catalysed by alanine-glyoxylate transaminase / serine-glyoxylate transaminase / serine-pyruvate transaminase: A176_006736; 2-aminoadipate transaminase: A176_006783.
(6) Glycine <=> L-Serine. Reaction R00945 (A176_002126), as in step 1 of reaction sequence 30.
(7) L-Serine + Glyoxylate <=> Hydroxypyruvate + Glycine (R00588, EC 2.6.1.45). Catalysed by alanine-glyoxylate transaminase / serine-glyoxylate transaminase / serine-pyruvate transaminase: A176_006736.
(8) Hydroxypyruvate <=> D-Glycerate. Reaction R01388 or R01392.
(9) D-Glycerate <=> 3-Phospho-D-glycerate. Reaction R01514.
(10) From the product of step 7: Glycine <=> Ammonia. Reaction R01221 (A176_003963, A176_002681, A176_003965, A176_003964), as in step 4 of reaction sequence 32.

Reaction sequence 53 (genes listed for only part of it):
(1) L-Glutamyl-tRNA(Glu) <=> (S)-4-Amino-5-oxopentanoate. Reaction R04109 (A176_004379), as in step 2 of reaction sequence 5.
(2) (S)-4-Amino-5-oxopentanoate <=> 5-Aminolevulinate. Reaction R02272 (A176_006597), as in step 3 of reaction sequence 5.
(3) 5-Aminolevulinate <=> Porphobilinogen. Reaction R00036 (A176_002797), as in step 4 of reaction sequence 5.
(4) Porphobilinogen <=> Hydroxymethylbilane. Reaction R00084 (A176_004378), as in step 5 of reaction sequence 5.
(5) Hydroxymethylbilane <=> Uroporphyrinogen III. Reaction R03165 (A176_004377), as in step 6 of reaction sequence 5.
(6) Uroporphyrinogen III <=> Precorrin 2. 2 S-Adenosyl-L-methionine + Uroporphyrinogen III <=> 2 S-Adenosyl-L-homocysteine + Precorrin 2 (R03194, EC 2.1.1.107). Catalysed by uroporphyrin-III C-methyltransferase: A176_004707.
(7) Precorrin 2 <=> Sirohydrochlorin. Precorrin 2 + NAD+ <=> Sirohydrochlorin + NADH + H+ (R03947, EC 1.3.1.76). Catalysed by precorrin-2 dehydrogenase: A176_004706.
(8) Sirohydrochlorin <=> Siroheme. Reaction R02864.

Reaction sequence 54 (genes listed for only part of it):
(1) L-Tryptophan <=> L-Formylkynurenine. L-Tryptophan + Oxygen <=> L-Formylkynurenine (R00678, EC 1.13.11.11). Catalysed by tryptophan 2,3-dioxygenase: A176_006273, A176_007124.
(2) L-Formylkynurenine <=> L-Kynurenine. Reaction R01959.
(3) L-Kynurenine <=> 3-Hydroxy-L-kynurenine. L-Kynurenine + Oxygen + NADPH + H+ <=> 3-Hydroxy-L-kynurenine + NADP+ + H2O (R01960, EC 1.14.13.9). Catalysed by kynurenine 3-monooxygenase: A176_006063.
(4) 3-Hydroxy-L-kynurenine <=> 3-Hydroxyanthranilate. 3-Hydroxy-L-kynurenine + H2O <=> 3-Hydroxyanthranilate + L-Alanine (R02668, EC 3.7.1.3). Catalysed by kynureninase: A176_006062.
(5) 3-Hydroxyanthranilate <=> 2-Amino-3-carboxymuconate semialdehyde. 3-Hydroxyanthranilate + Oxygen <=> 2-Amino-3-carboxymuconate semialdehyde (R02665, EC 1.13.11.6). Catalysed by 3-hydroxyanthranilate 3,4-dioxygenase: A176_006060.
(6) 2-Amino-3-carboxymuconate semialdehyde <=> Quinolinate. Quinolinate + H2O <=> 2-Amino-3-carboxymuconate semialdehyde (R04293). Non-enzymatic.
(7) Quinolinate <=> Nicotinate D-ribonucleotide. Reaction R03348 (A176_002438), as in step 3 of reaction sequence 20.
(8) Nicotinate D-ribonucleotide <=> Deamino-NAD+. Reaction R03005 (A176_002723), as in step 4 of reaction sequence 20.
(9) Deamino-NAD+ <=> NAD+. Reaction R00257 (A176_007707), as in step 5 of reaction sequence 20.

Reaction sequence 55 (genes listed for only part of it):
(1) Phosphoenolpyruvate + D-Erythrose 4-phosphate <=> 2-Dehydro-3-deoxy-D-arabino-heptonate 7-phosphate. Phosphoenolpyruvate + D-Erythrose 4-phosphate + H2O <=> 2-Dehydro-3-deoxy-D-arabino-heptonate 7-phosphate + Orthophosphate (R01826, EC 2.5.1.54). Catalysed by 3-deoxy-7-phosphoheptulonate synthase: A176_000829, A176_003385, A176_003768.
(2) 2-Dehydro-3-deoxy-D-arabino-heptonate 7-phosphate <=> 3-Dehydroquinate. 2-Dehydro-3-deoxy-D-arabino-heptonate 7-phosphate <=> 3-Dehydroquinate + Orthophosphate (R03083, EC 4.2.3.4). Catalysed by 3-dehydroquinate synthase: A176_003390.
(3) 3-Dehydroquinate <=> 3-Dehydroshikimate. 3-Dehydroquinate <=> 3-Dehydroshikimate + H2O (R03084, EC 4.2.1.10). Catalysed by 3-dehydroquinate dehydratase II: A176_005585.
(4) 3-Dehydroshikimate <=> Shikimate. Reaction R02413.
(5) Shikimate <=> Shikimate 3-phosphate. ATP + Shikimate <=> ADP + Shikimate 3-phosphate (R02412, EC 2.7.1.71). Catalysed by shikimate kinase: A176_003387.
(6) Shikimate 3-phosphate <=> 5-O-(1-Carboxyvinyl)-3-phosphoshikimate. Phosphoenolpyruvate + Shikimate 3-phosphate <=> Orthophosphate + 5-O-(1-Carboxyvinyl)-3-phosphoshikimate (R03460, EC 2.5.1.19). Catalysed by 3-phosphoshikimate 1-carboxyvinyltransferase: A176_003391.
(7) 5-O-(1-Carboxyvinyl)-3-phosphoshikimate <=> Chorismate. 5-O-(1-Carboxyvinyl)-3-phosphoshikimate <=> Chorismate + Orthophosphate (R01714, EC 4.2.3.5). Catalysed by chorismate synthase: A176_003389.

Reaction sequence 56:
(1) L-Glutamine <=> Carbamoyl phosphate. 2 ATP + L-Glutamine + HCO3- + H2O <=> 2 ADP + Orthophosphate + L-Glutamate + Carbamoyl phosphate (R00575, EC 6.3.5.5). Catalysed by carbamoyl-phosphate synthase large subunit: A176_003557; carbamoyl-phosphate synthase small subunit: A176_003401.
(2) Carbamoyl phosphate <=> N-Carbamoyl-L-aspartate. Carbamoyl phosphate + L-Aspartate <=> Orthophosphate + N-Carbamoyl-L-aspartate (R01397, EC 2.1.3.2). Catalysed by aspartate carbamoyltransferase catalytic subunit: A176_003403.
(3) N-Carbamoyl-L-aspartate <=> (S)-Dihydroorotate. (S)-Dihydroorotate + H2O <=> N-Carbamoyl-L-aspartate (R01993, EC 3.5.2.3). Catalysed by dihydroorotase: A176_003402.
(4) (S)-Dihydroorotate <=> Orotate. (S)-Dihydroorotate + Quinone <=> Orotate + Hydroquinone (R01868, EC 1.3.5.2). Catalysed by dihydroorotate dehydrogenase: A176_003980.
(5) Orotate + 5-Phospho-alpha-D-ribose 1-diphosphate <=> Orotidine 5'-phosphate. Orotidine 5'-phosphate + Diphosphate <=> Orotate + 5-Phospho-alpha-D-ribose 1-diphosphate (R01870, EC 2.4.2.10). Catalysed by orotate phosphoribosyltransferase: A176_002266.
(6) Orotidine 5'-phosphate <=> UMP. Orotidine 5'-phosphate <=> UMP + CO2 (R00965, EC 4.1.1.23). Catalysed by orotidine-5'-phosphate decarboxylase: A176_000986.

Reaction sequence 57 (genes listed for only part of it):
(1) L-Leucine <=> 4-Methyl-2-oxopentanoate. L-Leucine + 2-Oxoglutarate <=> 4-Methyl-2-oxopentanoate + L-Glutamate (R01090, EC 2.6.1.42). Catalysed by branched-chain amino acid aminotransferase: A176_004023.
(2) 4-Methyl-2-oxopentanoate + Enzyme N6-(lipoyl)lysine => [Dihydrolipoyllysine-residue (2-methylpropanoyl)transferase] S-(3-methylbutanoyl)dihydrolipoyllysine. 4-Methyl-2-oxopentanoate + Thiamin diphosphate <=> 3-Methyl-1-hydroxybutyl-ThPP + CO2 (R07601, EC 1.2.4.4). Catalysed by 2-oxoisovalerate dehydrogenase E1 component subunit alpha: A176_002333; 2-oxoisovalerate dehydrogenase E1 component subunit beta: A176_002332. Then: 3-Methyl-1-hydroxybutyl-ThPP + Enzyme N6-(lipoyl)lysine <=> [Dihydrolipoyllysine-residue (2-methylpropanoyl)transferase] S-(3-methylbutanoyl)dihydrolipoyllysine + Thiamin diphosphate (R07602, EC 1.2.4.4). Catalysed by 2-oxoisovalerate dehydrogenase E1 component subunit alpha: A176_002333; 2-oxoisovalerate dehydrogenase E1 component subunit beta: A176_002332.
(3) [Dihydrolipoyllysine-residue (2-methylpropanoyl)transferase] S-(3-methylbutanoyl)dihydrolipoyllysine <=> 3-Methylbutanoyl-CoA + Enzyme N6-(dihydrolipoyl)lysine. Reaction R04097.
(4) Enzyme N6-(dihydrolipoyl)lysine <=> Enzyme N6-(lipoyl)lysine. Reaction R07618 (A176_002681), as in step 6 of reaction sequence 2.
(5) From the product of step 3: 3-Methylbutanoyl-CoA <=> 3-Methylcrotonyl-CoA. 3-Methylbutanoyl-CoA + FAD <=> 3-Methylcrotonyl-CoA + FADH2 (R04095, EC 1.3.8.7). Catalysed by acyl-CoA dehydrogenase: A176_000975, A176_001001, A176_003958, A176_004664, A176_006932.
(6) 3-Methylcrotonyl-CoA <=> 3-Methylglutaconyl-CoA. Reaction R04138.
(7) 3-Methylglutaconyl-CoA <=> (S)-3-Hydroxy-3-methylglutaryl-CoA. Reaction R02085.
(8) (S)-3-Hydroxy-3-methylglutaryl-CoA <=> Acetoacetate. (S)-3-Hydroxy-3-methylglutaryl-CoA <=> Acetyl-CoA + Acetoacetate (R01360, EC 4.1.3.4). Catalysed by hydroxymethylglutaryl-CoA lyase: A176_003181.

Reaction sequence 58 (genes listed for only part of it):
(1) L-Tryptophan <=> L-Formylkynurenine. Reaction R00678 (A176_006273, A176_007124), as in step 1 of reaction sequence 54.
(2) L-Formylkynurenine <=> L-Kynurenine. Reaction R01959.
(3) L-Kynurenine <=> 3-Hydroxy-L-kynurenine. Reaction R01960 (A176_006063), as in step 3 of reaction sequence 54.
(4) 3-Hydroxy-L-kynurenine <=> 3-Hydroxyanthranilate. Reaction R02668 (A176_006062), as in step 4 of reaction sequence 54.
(5) 3-Hydroxyanthranilate <=> 2-Amino-3-carboxymuconate semialdehyde. Reaction R02665 (A176_006060), as in step 5 of reaction sequence 54.
(6) 2-Amino-3-carboxymuconate semialdehyde <=> 2-Aminomuconate semialdehyde. 2-Amino-3-carboxymuconate semialdehyde <=> 2-Aminomuconate semialdehyde + CO2 (R04323, EC 4.1.1.45). Catalysed by aminocarboxymuconate-semialdehyde decarboxylase: A176_006061.
(7) 2-Aminomuconate semialdehyde <=> 2-Aminomuconate. 2-Aminomuconate semialdehyde + NAD+ + H2O <=> 2-Aminomuconate + H+ + NADH (R03889, EC 1.2.1.32). Catalysed by aminomuconate-semialdehyde/2-hydroxymuconate-6-semialdehyde dehydrogenase: A176_006058.

Reaction sequence 59 (genes listed for only part of it):
(1) Acetyl-CoA <=> Acetoacetyl-CoA. Reaction R00238 (A176_003138, A176_007567, A176_001537, A176_001740), as in step 28 of reaction sequence 1.
(2) Acetoacetyl-CoA + Acetyl-CoA <=> (S)-3-Hydroxy-3-methylglutaryl-CoA. (S)-3-Hydroxy-3-methylglutaryl-CoA + CoA <=> Acetyl-CoA + H2O + Acetoacetyl-CoA (R01978, EC 2.3.3.10). Catalysed by hydroxymethylglutaryl-CoA synthase: A176_002620.
(3) (S)-3-Hydroxy-3-methylglutaryl-CoA <=> (R)-Mevalonate. Reaction R02082.
(4) (R)-Mevalonate <=> (R)-5-Phosphomevalonate. ATP + (R)-Mevalonate <=> ADP + (R)-5-Phosphomevalonate (R02245, EC 2.7.1.36). Catalysed by mevalonate kinase: A176_001872.
(5) (R)-5-Phosphomevalonate <=> (R)-5-Diphosphomevalonate. ATP + (R)-5-Phosphomevalonate <=> ADP + (R)-5-Diphosphomevalonate (R03245, EC 2.7.4.2). Catalysed by phosphomevalonate kinase: A176_001874.
(6) (R)-5-Diphosphomevalonate <=> Isopentenyl diphosphate. ATP + (R)-5-Diphosphomevalonate <=> ADP + Orthophosphate + Isopentenyl diphosphate + CO2 (R01121, EC 4.1.1.33). Catalysed by diphosphomevalonate decarboxylase: A176_001873.
(7) Isopentenyl diphosphate <=> Dimethylallyl diphosphate (R01123, EC 5.3.3.2). Catalysed by isopentenyl-diphosphate Delta-isomerase: A176_001870.

Reaction sequence 60:
(1) Xanthine <=> Urate. Xanthine + NAD+ + H2O <=> Urate + NADH + H+ (R02103, EC 1.17.1.4). Catalysed by xanthine dehydrogenase large subunit: A176_003870.

This pathway is Metabolic pathways - Pseudomyxococcus hansupus.
KEGG pathway mym01100
